One subsystem of M_xanthus_model_V4 (BondonMickael/M_xanthus-E_coli-Predation), a genome-scale metabolic model of an organism or community that the file does not name: 9 reactions and 8 genes.
The model file names no subsystems; reactions are grouped by the subsystem or pathway that their identifiers have in BiGG, VMH, KEGG or MetaCyc, so a group may be only a fragment of its pathway.

- H+ [extracellular space] + Succinate [extracellular space] => H+ [cytosol] + Succinate [cytosol]. Transport of succinate, extracellular [c] (EC 2.A.56.-.-), encoded by MXAN_2970. MetaNetX MNXR104622. Closed in the default model.
- NH3 [extracellular space] <=> NH3 [cytosol]. Ammonia transport via diffusion, encoded by MXAN_6181. Rhea 28749; MetaNetX MNXR101950.
- H+ [cytosol] + Na+ [extracellular space] <=> H+ [extracellular space] + Na+ [cytosol]. Proton sodium antiport, encoded by MXAN_3848 or (MXAN_3898 and MXAN_6055) or (MXAN_0260 and MXAN_5112) or (MXAN_3898 and MXAN_6055). MetaNetX MNXR101803.
- H+ [extracellular space] + L-Proline [extracellular space] <=> H+ [cytosol] + L-Proline [cytosol]. L-proline transport in via proton symport, encoded by MXAN_6841. MetaNetX MNXR103211.
- Acetate [extracellular space] + H+ [extracellular space] <=> Acetate [cytosol] + H+ [cytosol]. acetate reversible transport via proton symport [c] (EC 2.A.1.13.-), no gene assigned. MetaNetX MNXR95429.
- Methanol [extracellular space] <=> Methanol [cytosol]. Methanol diffusion, no gene assigned. MetaNetX MNXR101464.
- Ethanol [cytosol] => Ethanol [extracellular space]. ethanol transport via diffusion (extracellular to periplasm), no gene assigned. MetaNetX MNXR97980. Closed in the default model.
- Sulfite [cytosol] => Sulfite [extracellular space]. sulfite transport via diffusion (extracellular to periplasm), no gene assigned. MetaNetX MNXR104460.
- Ca2+ [extracellular space] + H+ [cytosol] => Ca2+ [cytosol] + H+ [extracellular space]. calcium transport in/out via proton antiporter (EC 2.A.19.-.-), no gene assigned. MetaNetX MNXR96437.

Genes: MXAN_2970, MXAN_6181, MXAN_3848, MXAN_3898, MXAN_6055, MXAN_0260, MXAN_5112, MXAN_6841

Subsystem: Transport, extracellular